Murein Biosynthesis in an organism or community that the file does not name
Subsystem of GCF_964242285.1 (pascalaldo/bigg_models_data), a genome-scale metabolic model of an organism or community that the file does not name. It holds 10 reactions and 6 genes.
The model file names no subsystems; reactions are grouped by the subsystem or pathway that their identifiers have in BiGG, VMH, KEGG or MetaCyc, so a group may be only a fragment of its pathway.

1. Murein D,D-carboxypeptidase (murein5p3p) (periplasm), EC 3.4.16.4
   H2O + Two linked disacharide pentapeptide and tripeptide murein units (uncrosslinked, middle of chain) => D-Alanine + Two linked disacharide tetrapeptide and tripeptide murein units (uncrosslinked, middle of chain)  (periplasm)
   Genes: CLOINNGCF_964242285_12780

2. Murein polymerizing transglycosylase
   2 Undecaprenyl-diphospho-N-acetylmuramoyl-(N-acetylglucosamine)-L-ala-D-glu-meso-2,6-diaminopimeloyl-D-ala-D-ala [cytosol] => 2 H+ [cytosol] + Two linked disacharide pentapeptide murein units (uncrosslinked, middle of chain) [periplasm] + 2 Undecaprenyl diphosphate [cytosol]
   Genes: CLOINNGCF_964242285_02605 or CLOINNGCF_964242285_08230 or CLOINNGCF_964242285_18995 or CLOINNGCF_964242285_19375 or CLOINNGCF_964242285_19605 or (CLOINNGCF_964242285_02605 and CLOINNGCF_964242285_19605) or (CLOINNGCF_964242285_08230 and CLOINNGCF_964242285_19375) or (CLOINNGCF_964242285_19375 and CLOINNGCF_964242285_19605)

3. Murein crosslinking transpeptidase 1A:(A2pm->D-ala) (periplasm)
   Two linked disacharide pentapeptide murein units (uncrosslinked, middle of chain) => D-Alanine + Two disacharide linked murein units, pentapeptide crosslinked tetrapeptide (A2pm->D-ala) (middle of chain)  (periplasm)
   Genes: CLOINNGCF_964242285_08230 or CLOINNGCF_964242285_19605

4. Murein D,D-carboxypeptidase (murein5px4p) (periplasm), EC 3.4.16.4
   H2O + Two disacharide linked murein units, pentapeptide crosslinked tetrapeptide (A2pm->D-ala) (middle of chain) => D-Alanine + Two disacharide linked murein units, tetrapeptide corsslinked tetrapeptide (A2pm->D-ala) (middle of chain)  (periplasm)
   Genes: CLOINNGCF_964242285_12780

5. Murein crosslinking transpeptidase 1B:(A2pm->A2pm) (periplasm)
   Two linked disacharide pentapeptide murein units (uncrosslinked, middle of chain) => D-Alanyl-D-alanine + Two disacharide linked murein units, pentapeptide corsslinked tripeptide (A2pm->A2pm) (middle of chain)  (periplasm)
   Genes: CLOINNGCF_964242285_08230 or CLOINNGCF_964242285_19605

6. Murein D,D-carboxypeptidase (murein5p5p) (periplasm), EC 3.4.16.4
   H2O + Two linked disacharide pentapeptide murein units (uncrosslinked, middle of chain) => D-Alanine + Two linked disacharide pentapeptide and tetrapeptide murein units (uncrosslinked, middle of chain)  (periplasm)
   Genes: CLOINNGCF_964242285_12780

7. Murein D,D-carboxypeptidase (murein5p4p) (periplasm), EC 3.4.16.4
   H2O + Two linked disacharide pentapeptide and tetrapeptide murein units (uncrosslinked, middle of chain) => D-Alanine + Two linked disacharide tetrapeptide murein units (uncrosslinked, middle of chain)  (periplasm)
   Genes: CLOINNGCF_964242285_12780

8. Murein polymerizing transglycosylase 2 (three linked units)
   Two linked disacharide pentapeptide murein units (uncrosslinked, middle of chain) [periplasm] + Undecaprenyl-diphospho-N-acetylmuramoyl-(N-acetylglucosamine)-L-ala-D-glu-meso-2,6-diaminopimeloyl-D-ala-D-ala [cytosol] => H+ [cytosol] + Three linked disacharide pentapeptide murein units (uncrosslinked, middle of chain) [periplasm] + Undecaprenyl diphosphate [cytosol]
   Genes: CLOINNGCF_964242285_02605 or CLOINNGCF_964242285_08230 or CLOINNGCF_964242285_19375 or CLOINNGCF_964242285_19605 or (CLOINNGCF_964242285_02605 and CLOINNGCF_964242285_19605) or (CLOINNGCF_964242285_08230 and CLOINNGCF_964242285_19375) or (CLOINNGCF_964242285_19375 and CLOINNGCF_964242285_19605)

9. Murein crosslinking transpeptidase 1A:(A2pm->D-ala) (periplasm)
   Three linked disacharide pentapeptide murein units (uncrosslinked, middle of chain) => 2 D-Alanine + Three disacharide linked murein units (pentapeptide crosslinked tetrapeptide (A2pm->D-ala) tetrapeptide corsslinked tetrapeptide (A2pm->D-ala)) (middle of chain)  (periplasm)
   Genes: CLOINNGCF_964242285_08230 or CLOINNGCF_964242285_19605

10. Murein D,D-carboxypeptidase (murein5px4px4p) (periplasm), EC 3.4.16.4
   H2O + Three disacharide linked murein units (pentapeptide crosslinked tetrapeptide (A2pm->D-ala) tetrapeptide corsslinked tetrapeptide (A2pm->D-ala)) (middle of chain) => D-Alanine + Three disacharide linked murein units (tetrapeptide crosslinked tetrapeptide (A2pm->D-ala) & tetrapeptide corsslinked tetrapeptide (A2pm->D-ala)) (middle of chain)  (periplasm)
   Genes: CLOINNGCF_964242285_12780